Path2Models BMID000000141259: Butirosin and neomycin biosynthesis
Organism: Alicycliphilus denitrificans (strain DSM 14773 / CIP 107495 / K601)
3 reactions and 4 genes.
The model assigns no subsystems; reactions are grouped by the KEGG pathway of their KEGG reaction, so a group may be only a fragment of its pathway. Arrows are two-way because the pipeline did not curate directions.

- H(+) + beta-D-glucose 6-phosphate(2-) + ADP <-> ATP + D-glucopyranose in the intracellular. ATP:D-glucose 6-phosphotransferase (EC 2.7.1.1, 2.7.1.2), encoded by Alide2_0563. KEGG R00299.
- 2 H(+) + flavin mononucleotide + NADPH <-> FMNH2 + NADP(+) in the intracellular. FMNH2:NADP+ oxidoreductase (EC 1.5.1.-, 1.5.1.29, 1.5.1.38, 1.5.1.39), encoded by Alide2_3091 or MetaCyc_GHU6_52_MONOMER or MetaCyc_GHU6_2662_MONOMER. KEGG R05706.
- 2 H(+) + NADH(2-) + flavin mononucleotide <-> FMNH2 + NAD(+) in the intracellular. FMNH2:NAD+ oxidoreductase (EC 1.5.1.-, 1.5.1.29, 1.5.1.39, 1.5.1.41, 1.5.1.42), encoded by Alide2_3091. KEGG R05705.

Genes: Alide2_0563, Alide2_3091, MetaCyc_GHU6_52_MONOMER, MetaCyc_GHU6_2662_MONOMER